Tryptophan metabolism in Campylobacter jejuni subsp jejuni 2008 831
Subsystem of AGORA2 Campylobacter jejuni subsp jejuni 2008 831, a genome-scale metabolic model of Campylobacter jejuni subsp jejuni 2008 831, version 2.01. It holds 13 reactions and 17 genes.

1. 2-Aminomuconate Reductase (AMCOXO), EC 1.5.1.-
   2-aminomuconate(2-) + H2O + H+ + NADPH → 2-oxoadipate(2-) + NADP+ + Ammonium  (cytosol)
   Genes: WP_002868218.1

2. anthranilate synthase (ANS), EC 4.1.3.27
   chorismate + L-glutamine → anthranilate + L-glutamate + H+ + Pyruvate  (cytosol)
   Genes: 889255.3.331_2_5.peg or 889255.3.332_1.peg

3. anthranilate phosphoribosyltransferase (ANPRT), EC 2.4.2.18
   anthranilate + 5-Phospho-alpha-D-ribose 1-diphosphate → Diphosphate + N-(5-Phospho-D-ribosyl)anthranilate  (cytosol)
   Genes: 889255.3.331_2_5.peg

4. phosphoribosylanthranilate isomerase (PRAI), EC 5.3.1.24
   N-(5-Phospho-D-ribosyl)anthranilate ⇌ 1-(2-Carboxyphenylamino)-1-deoxy-D-ribulose 5-phosphate  (cytosol)
   Genes: 889255.3.330_6.peg

5. indole-3-glycerol-phosphate synthase (IGPS), EC 4.1.1.48
   1-(2-Carboxyphenylamino)-1-deoxy-D-ribulose 5-phosphate + H+ → C-(3-Indolyl)-glycerol 3-phosphate + CO2 + H2O  (cytosol)
   Genes: 889255.3.512_9.peg

6. tryptophan synthase (indoleglycerol phosphate) (TRPS1), EC 4.2.1.20
   C-(3-Indolyl)-glycerol 3-phosphate + L-serine → Glyceraldehyde 3-phosphate + H2O + L-tryptophan  (cytosol)
   Genes: 889255.3.328_10.peg or 889255.3.329_11.peg

7. (1S,2R)-1-C-(indol-3-yl)glycerol 3-phosphate (TRPS3r), EC 4.2.1.20
   C-(3-Indolyl)-glycerol 3-phosphate ⇌ Glyceraldehyde 3-phosphate + Indole  (cytosol)
   Genes: (CJE161_RS06765 and CJE161_RS06760) or CJE161_RS00965

8. tryptophan synthase (indole) (TRPS2), EC 4.2.1.122, 4.2.1.20
   Indole + L-serine → H2O + L-tryptophan  (cytosol)
   Genes: (CJE161_RS06760 and CJE161_RS06765) or CJE161_RS00965

9. anthranilate synthase 2 (ANS2), EC 4.1.3.27
   chorismate + Ammonium → anthranilate + H2O + H+ + Pyruvate  (cytosol)
   Genes: CJE161_RS06750 and CJE161_RS06745

10. 5-(2-Formylethyl)-4,6-dihydroxypicolinate: NADP+ Oxidoreductase (FEDHPNTOR)
   5-(beta-Formylethyl)-4,6-dihydroxypicolinate + H2O + NADP+ ⇌ 5-(beta-Carboxyethyl)-4,6-dihydroxypicolinate + 2 H+ + NADPH  (cytosol)
   Genes: CJE161_RS07090 or WP_002890030.1

11. 5-(2-Formylethyl)-4,6-dihydroxypicolinate: NAD+ Oxidoreductase (FEDHPOR)
   5-(beta-Formylethyl)-4,6-dihydroxypicolinate + H2O + NAD+ ⇌ 5-(beta-Carboxyethyl)-4,6-dihydroxypicolinate + 2 H+ + NADH  (cytosol)
   Genes: CJE161_RS07090 or WP_002890030.1

12. Catalase (HMR_4227), EC 1.11.1.6
   2 3-hydroxyanthranilate + 4 O2 → Cinnavalininate + 2 Hydrogen peroxide + 4 H+ + 2 superoxide  (cytosol)
   Genes: WP_002856117.1 or CJE161_RS08135

13. Picolinic Acid Decarboxylase (PCLAD), EC 4.1.1.45
   cis,cis-2-amino-3-(3-oxoprop-1-enyl)but-2-enedioate + H+ → 2-aminomuconate 6-semialdehyde(1-) + CO2  (cytosol)
   Genes: WP_002853265.1